1613.511 (emmamglass/ProbioticsAndWomensHealth): Tryptophan metabolism
Organism: Limosilactobacillus fermentum
5 reactions and 4 genes.
The model file names no subsystems; reactions are grouped by the subsystem or pathway that their identifiers have in BiGG, VMH, KEGG or MetaCyc, so a group may be only a fragment of its pathway.
Gene identifiers with a prefix, such as lfe:LAF_1175, appear to be sequence matches in KEGG and can belong to other species.

reaction | equation | compartment | EC | gene rule | PMID
Indole Acetamide Hydrolase | Indole-3-acetamide + H2O => Indoleacetate + NH3 | cytosol | 3.5.1.4 | lfe:LAF_1175 or lagg:B0E33_10030 or vei:Veis_0353 | -
Hydorogen-peroxide:hydrogen-peroxide oxidoreductase | 2 3-Hydroxyanthranilate + 4 O2 => 2 O2- + Cinnavalininate + 2 H2O2 + 2 H+ | cytosol | 1.11.1.21, 1.11.1.6 | rsa:RSal33209_0845 | -
L-tryptophan:oxygen 2,3-oxidoreductase (decyclizing) | O2 + L-Tryptophan => N-Formylkynurenine | cytosol | 1.13.11.11, 1.13.11.52 | - | -
Formylkynurenine hydrolase | N-Formylkynurenine + H2O => L-Alanine + H+ + Formylanthranilate | cytosol | 3.7.1.3 | - | -
N-Formylanthranilate amidohydrolase | Formylanthranilate + H2O <=> Formate + H+ + Anthranilate | cytosol | 3.5.1.9 | - | -